KBase model GCF_000023325.1: Cofactor and Prosthetic Group Biosynthesis
Organism: Kosmotoga olearia TBF 19.5.1
4 reactions and 2 genes.
The model file names no subsystems; reactions are grouped by the subsystem or pathway that their identifiers have in BiGG, VMH, KEGG or MetaCyc, so a group may be only a fragment of its pathway.

1. 2C-methyl-D-erythritol 2,4 cyclodiphosphate dehydratase
   NADH + H+ + 2-C-methyl-D-erythritol2-4-cyclodiphosphate => H2O + NAD + 1-Hydroxy-2-methyl-2-butenyl 4-diphosphate  (cytosol)
   Genes: KOLE_RS04600

2. thiazole phosphate synthesis
   ATP + L-Tyrosine + L-Cysteine + 1-deoxy-D-xylulose5-phosphate => H2O + CO2 + PPi + AMP + L-Alanine + 2 H+ + 4-Methyl-5--2-phosphoethyl-thiazole + 4-Hydroxy-benzylalcohol  (cytosol)
   Genes: KOLE_RS09355

3. protoporphyrinogen oxidase (anaerobic), EC 1.3.3.4
   3 Fumarate + ProtoporphyrinogenIX => 3 Succinate + Protoporphyrin  (cytosol)

4. S-adenosylmethione:2-demethylmenaquinone methyltransferase
   S-Adenosyl-L-methionine + 2-Demethylmenaquinone 8 => S-Adenosyl-homocysteine + H+ + Menaquinone 8  (cytosol)